One subsystem of Rhodosporidium toruloides-GEM_v1.3.0 (SysBioChalmers/MESBcourse), a genome-scale metabolic model of Rhodotorula toruloides NP11: 170 reactions and 52 genes (part 1 of 2).
The model file names no subsystems; reactions are grouped by the subsystem or pathway that their identifiers have in BiGG, VMH, KEGG or MetaCyc, so a group may be only a fragment of its pathway.

- 3-methyl-2-oxobutanoate + H+ => carbon dioxide + isobutyraldehyde in the cytoplasm. 3-methyl-2-oxobutanoate decarboxylase (EC 4.1.1.-, 4.1.1.1, 4.1.1.43, 4.1.1.74), encoded by RHTO_00098. MetaNetX MNXR94922. Included by getModelFromHomology
- H+ + isobutyraldehyde + NADH => isobutanol + NAD in the cytoplasm. aldehyde dehydrogenase (isobutyl alcohol, NAD) (EC 1.1.1.-, 1.1.1.1, 1.1.1.284), encoded by RHTO_03062. MetaNetX MNXR95718. Included by getModelFromHomology
- H+ + isobutyraldehyde + NADH => isobutanol + NAD in the cytoplasm. aldehyde dehydrogenase (isobutyl alcohol, NAD) (EC 1.1.1.-, 1.1.1.1, 1.1.1.284), encoded by RHTO_03098. MetaNetX MNXR95718. Included by getModelFromHomology
- H+ + isobutyraldehyde + NADH => isobutanol + NAD in the cytoplasm. aldehyde dehydrogenase (isobutyl alcohol, NAD) (EC 1.1.1.-, 1.1.1.1, 1.1.1.284), encoded by RHTO_03559. MetaNetX MNXR95718. Included by getModelFromHomology
- H+ + isobutyraldehyde + NADPH => isobutanol + NADP(+) in the cytoplasm. aldehyde dehydrogenase (isobutyl alcohol, NADP) (EC 1.1.1.2), encoded by RHTO_01922. MetaNetX MNXR95719. Included by getModelFromHomology
- acetaldehyde + H2O + NADP(+) => acetate + 2 H+ + NADPH in the cytoplasm. aldehyde dehydrogenase (acetaldehyde, NADP) (EC 1.2.1.4), encoded by RHTO_04310. Rhea 25298; KEGG R00711; MetaNetX MNXR95750. Included by getModelFromHomology
- acetate + ATP + coenzyme A => acetyl-CoA + AMP + diphosphate in the cytoplasm. acetyl-CoA synthetase (EC 6.2.1.1), encoded by RHTO_08027. Rhea 23176; KEGG R00235; MetaNetX MNXR95413. Included by getModelFromHomology
- acetaldehyde + H2O + NADP(+) => acetate + 2 H+ + NADPH in the cytoplasm. aldehyde dehydrogenase (acetaldehyde, NADP) (EC 1.2.1.4), encoded by RHTO_04425. Rhea 25298; KEGG R00711; MetaNetX MNXR95750. Included by getModelFromHomology
- acetaldehyde + H2O + NADP(+) => acetate + 2 H+ + NADPH in the cytoplasm. aldehyde dehydrogenase (acetaldehyde, NADP) (EC 1.2.1.4), encoded by RHTO_05838. Rhea 25298; KEGG R00711; MetaNetX MNXR95750. Included by getModelFromHomology
- H2O + indol-3-ylacetaldehyde + NADP(+) => 2 H+ + indole-3-acetate + NADPH in the cytoplasm. aldehyde dehydrogenase (indole-3-acetaldehyde, NADP) (EC 1.2.1.4), encoded by RHTO_04310. MetaNetX MNXR95746. Included by getModelFromHomology
- H2O + indol-3-ylacetaldehyde + NADP(+) => 2 H+ + indole-3-acetate + NADPH in the cytoplasm. aldehyde dehydrogenase (indole-3-acetaldehyde, NADP) (EC 1.2.1.4), encoded by RHTO_04425. MetaNetX MNXR95746. Included by getModelFromHomology
- H2O + indol-3-ylacetaldehyde + NADP(+) => 2 H+ + indole-3-acetate + NADPH in the cytoplasm. aldehyde dehydrogenase (indole-3-acetaldehyde, NADP) (EC 1.2.1.4), encoded by RHTO_05838. MetaNetX MNXR95746. Included by getModelFromHomology
- H+ + isobutyraldehyde + NADPH => isobutanol + NADP(+) in the cytoplasm. aldehyde dehydrogenase (isobutyl alcohol, NADP) (EC 1.1.1.2), encoded by RHTO_01930. MetaNetX MNXR95719. Included by getModelFromHomology
- H+ + isobutyraldehyde + NADPH => isobutanol + NADP(+) in the cytoplasm. aldehyde dehydrogenase (isobutyl alcohol, NADP) (EC 1.1.1.2), encoded by RHTO_07249. MetaNetX MNXR95719. Included by getModelFromHomology
- H+ + isobutyraldehyde + NADPH => isobutanol + NADP(+) in the cytoplasm. aldehyde dehydrogenase (isobutyl alcohol, NADP) (EC 1.1.1.2), encoded by RHTO_07889. MetaNetX MNXR95719. Included by getModelFromHomology
- (S)-3-methyl-2-oxopentanoate + H+ => 2-methylbutanal + carbon dioxide in the cytoplasm. 3-methyl-2-oxopentanoate decarboxylase (EC 4.1.1.-, 4.1.1.1, 4.1.1.43, 4.1.1.74), encoded by RHTO_00098. Rhea 21108; KEGG R03894; MetaNetX MNXR94925. Included by getModelFromHomology
- 2-methylbutanal + H+ + NADH => 2-methylbutanol + NAD in the cytoplasm. aldehyde dehydrogenase (2-methylbutanol, NAD) (EC 1.1.1.-, 1.1.1.1, 1.1.1.284), encoded by RHTO_03062. MetaNetX MNXR95716. Included by getModelFromHomology
- 2-methylbutanal + H+ + NADH => 2-methylbutanol + NAD in the cytoplasm. aldehyde dehydrogenase (2-methylbutanol, NAD) (EC 1.1.1.-, 1.1.1.1, 1.1.1.284), encoded by RHTO_03098. MetaNetX MNXR95716. Included by getModelFromHomology
- 2-methylbutanal + H+ + NADH => 2-methylbutanol + NAD in the cytoplasm. aldehyde dehydrogenase (2-methylbutanol, NAD) (EC 1.1.1.-, 1.1.1.1, 1.1.1.284), encoded by RHTO_03559. MetaNetX MNXR95716. Included by getModelFromHomology
- 2-methylbutanal + H+ + NADPH => 2-methylbutanol + NADP(+) in the cytoplasm. aldehyde dehydrogenase (2-methylbutanol, NADP) (EC 1.1.1.-, 1.1.1.2), encoded by RHTO_00641. MetaNetX MNXR95717. Included by getModelFromHomology
- 2-methylbutanal + H+ + NADPH => 2-methylbutanol + NADP(+) in the cytoplasm. aldehyde dehydrogenase (2-methylbutanol, NADP) (EC 1.1.1.-, 1.1.1.2), encoded by RHTO_01922. MetaNetX MNXR95717. Included by getModelFromHomology
- 2-methylbutanal + H+ + NADPH => 2-methylbutanol + NADP(+) in the cytoplasm. aldehyde dehydrogenase (2-methylbutanol, NADP) (EC 1.1.1.-, 1.1.1.2), encoded by RHTO_01930. MetaNetX MNXR95717. Included by getModelFromHomology
- 2-methylbutanal + H+ + NADPH => 2-methylbutanol + NADP(+) in the cytoplasm. aldehyde dehydrogenase (2-methylbutanol, NADP) (EC 1.1.1.-, 1.1.1.2), encoded by RHTO_03963. MetaNetX MNXR95717. Included by getModelFromHomology
- 2-methylbutanal + H+ + NADPH => 2-methylbutanol + NADP(+) in the cytoplasm. aldehyde dehydrogenase (2-methylbutanol, NADP) (EC 1.1.1.-, 1.1.1.2), encoded by RHTO_06555. MetaNetX MNXR95717. Included by getModelFromHomology
- 2-methylbutanal + H+ + NADPH => 2-methylbutanol + NADP(+) in the cytoplasm. aldehyde dehydrogenase (2-methylbutanol, NADP) (EC 1.1.1.-, 1.1.1.2), encoded by RHTO_07249. MetaNetX MNXR95717. Included by getModelFromHomology
- 2-methylbutanal + H+ + NADPH => 2-methylbutanol + NADP(+) in the cytoplasm. aldehyde dehydrogenase (2-methylbutanol, NADP) (EC 1.1.1.-, 1.1.1.2), encoded by RHTO_07889. MetaNetX MNXR95717. Included by getModelFromHomology
- 4-methyl-2-oxopentanoate + H+ => 3-methylbutanal + carbon dioxide in the cytoplasm. 4-methyl-2-oxopentanoate decarboxylase (EC 4.1.1.-), encoded by RHTO_00098. MetaNetX MNXR137950. Identified from homology to Yarrowia lipolytica
- 3-methylbutanal + H+ + NADH => isoamylol + NAD in the cytoplasm. aldehyde dehydrogenase (isoamyl alcohol, NAD) (EC 1.1.1.-, 1.1.1.1, 1.1.1.284), encoded by RHTO_03062. Rhea 18529; KEGG R05685; MetaNetX MNXR138038. Included by getModelFromHomology
- 3-methylbutanal + H+ + NADH => isoamylol + NAD in the cytoplasm. aldehyde dehydrogenase (isoamyl alcohol, NAD) (EC 1.1.1.-, 1.1.1.1, 1.1.1.284), encoded by RHTO_03098. Rhea 18529; KEGG R05685; MetaNetX MNXR138038. Included by getModelFromHomology
- 3-methylbutanal + H+ + NADH => isoamylol + NAD in the cytoplasm. aldehyde dehydrogenase (isoamyl alcohol, NAD) (EC 1.1.1.-, 1.1.1.1, 1.1.1.284), encoded by RHTO_03559. Rhea 18529; KEGG R05685; MetaNetX MNXR138038. Included by getModelFromHomology
- 3-methylbutanal + H+ + NADPH => isoamylol + NADP(+) in the cytoplasm. aldehyde dehydrogenase (isoamyl alcohol, NADP) (EC 1.1.1.2), encoded by RHTO_01922. Rhea 18525; KEGG R05686; MetaNetX MNXR138039. Included by getModelFromHomology
- 3-methylbutanal + H+ + NADPH => isoamylol + NADP(+) in the cytoplasm. aldehyde dehydrogenase (isoamyl alcohol, NADP) (EC 1.1.1.2), encoded by RHTO_01930. Rhea 18525; KEGG R05686; MetaNetX MNXR138039. Included by getModelFromHomology
- 3-methylbutanal + H+ + NADPH => isoamylol + NADP(+) in the cytoplasm. aldehyde dehydrogenase (isoamyl alcohol, NADP) (EC 1.1.1.2), encoded by RHTO_07249. Rhea 18525; KEGG R05686; MetaNetX MNXR138039. Included by getModelFromHomology
- 3-methylbutanal + H+ + NADPH => isoamylol + NADP(+) in the cytoplasm. aldehyde dehydrogenase (isoamyl alcohol, NADP) (EC 1.1.1.2), encoded by RHTO_07889. Rhea 18525; KEGG R05686; MetaNetX MNXR138039. Included by getModelFromHomology
- acetate + ATP + coenzyme A => acetyl-CoA + AMP + diphosphate in the nucleus. acetyl-CoA synthetase nuclear (EC 6.2.1.1), encoded by RHTO_08027. Rhea 23176; KEGG R00235; MetaNetX MNXR95413. Included by getModelFromHomology
- acetaldehyde + H+ + NADH => ethanol + NAD in the mitochondrion. mitochondrial alcohol dehydrogenase (EC 1.1.1.1), encoded by RHTO_03062. Rhea 25290; KEGG R00754; MetaNetX MNXR95725. Included by getModelFromHomology
- acetaldehyde + H+ + NADH => ethanol + NAD in the mitochondrion. mitochondrial alcohol dehydrogenase (EC 1.1.1.1), encoded by RHTO_03098. Rhea 25290; KEGG R00754; MetaNetX MNXR95725. Included by getModelFromHomology
- acetaldehyde + H+ + NADH => ethanol + NAD in the mitochondrion. mitochondrial alcohol dehydrogenase (EC 1.1.1.1), encoded by RHTO_04708. Rhea 25290; KEGG R00754; MetaNetX MNXR95725. Included by getModelFromHomology
- 2-methylbutanal + H+ + NADH => 2-methylbutanol + NAD in the mitochondrion. aldehyde dehydrogenase (2-methylbutanol, NAD) (EC 1.1.1.1), encoded by RHTO_03062. MetaNetX MNXR95716. Included by getModelFromHomology
- 2-methylbutanal + H+ + NADH => 2-methylbutanol + NAD in the mitochondrion. aldehyde dehydrogenase (2-methylbutanol, NAD) (EC 1.1.1.1), encoded by RHTO_03098. MetaNetX MNXR95716. Included by getModelFromHomology
- 2-methylbutanal + H+ + NADH => 2-methylbutanol + NAD in the mitochondrion. aldehyde dehydrogenase (2-methylbutanol, NAD) (EC 1.1.1.1), encoded by RHTO_04708. MetaNetX MNXR95716. Included by getModelFromHomology
- H+ + NADH + phenylacetaldehyde => 2-phenylethanol + NAD in the cytoplasm. aldehyde dehydrogenase (2-phenylethanol, NAD) (EC 1.1.1.-, 1.1.1.1, 1.1.1.284), encoded by RHTO_03062. KEGG R02611; MetaNetX MNXR95722. Included by getModelFromHomology
- H+ + NADH + phenylacetaldehyde => 2-phenylethanol + NAD in the cytoplasm. aldehyde dehydrogenase (2-phenylethanol, NAD) (EC 1.1.1.-, 1.1.1.1, 1.1.1.284), encoded by RHTO_03098. KEGG R02611; MetaNetX MNXR95722. Included by getModelFromHomology
- H+ + NADH + phenylacetaldehyde => 2-phenylethanol + NAD in the cytoplasm. aldehyde dehydrogenase (2-phenylethanol, NAD) (EC 1.1.1.-, 1.1.1.1, 1.1.1.284), encoded by RHTO_03559. KEGG R02611; MetaNetX MNXR95722. Included by getModelFromHomology
- H+ + NADH + phenylacetaldehyde => 2-phenylethanol + NAD in the mitochondrion. aldehyde dehydrogenase (2-phenylethanol, NAD) (EC 1.1.1.1), encoded by RHTO_03062. KEGG R02611; MetaNetX MNXR95722. Included by getModelFromHomology
- H+ + NADH + phenylacetaldehyde => 2-phenylethanol + NAD in the mitochondrion. aldehyde dehydrogenase (2-phenylethanol, NAD) (EC 1.1.1.1), encoded by RHTO_03098. KEGG R02611; MetaNetX MNXR95722. Included by getModelFromHomology
- H+ + NADH + phenylacetaldehyde => 2-phenylethanol + NAD in the mitochondrion. aldehyde dehydrogenase (2-phenylethanol, NAD) (EC 1.1.1.1), encoded by RHTO_04708. KEGG R02611; MetaNetX MNXR95722. Included by getModelFromHomology
- H+ + NADPH + phenylacetaldehyde => 2-phenylethanol + NADP(+) in the cytoplasm. aldehyde dehydrogenase (2-phenylethanol, NADP) (EC 1.1.1.2), encoded by RHTO_01922. MetaNetX MNXR95723. Included by getModelFromHomology
- H+ + NADPH + phenylacetaldehyde => 2-phenylethanol + NADP(+) in the cytoplasm. aldehyde dehydrogenase (2-phenylethanol, NADP) (EC 1.1.1.2), encoded by RHTO_01930. MetaNetX MNXR95723. Included by getModelFromHomology
- H+ + NADPH + phenylacetaldehyde => 2-phenylethanol + NADP(+) in the cytoplasm. aldehyde dehydrogenase (2-phenylethanol, NADP) (EC 1.1.1.2), encoded by RHTO_07249. MetaNetX MNXR95723. Included by getModelFromHomology
- H+ + NADPH + phenylacetaldehyde => 2-phenylethanol + NADP(+) in the cytoplasm. aldehyde dehydrogenase (2-phenylethanol, NADP) (EC 1.1.1.2), encoded by RHTO_07889. MetaNetX MNXR95723. Included by getModelFromHomology
- 3-aminopropanal + H2O + NAD => beta-alanine + 2 H+ + NADH in the cytoplasm. aldehyde dehydrogenase (3-aminopropanal, NAD) (EC 1.2.1.3), encoded by RHTO0S_21e01882g. Rhea 30695; KEGG R00904; MetaNetX MNXR95748. Included by getModelFromHomology
- 3-aminopropanal + H2O + NAD => beta-alanine + 2 H+ + NADH in the cytoplasm. aldehyde dehydrogenase (3-aminopropanal, NAD) (EC 1.2.1.3), encoded by RHTO_04310. Rhea 30695; KEGG R00904; MetaNetX MNXR95748. Included by getModelFromHomology
- 3-aminopropanal + H2O + NAD => beta-alanine + 2 H+ + NADH in the cytoplasm. aldehyde dehydrogenase (3-aminopropanal, NAD) (EC 1.2.1.3), encoded by RHTO_04425. Rhea 30695; KEGG R00904; MetaNetX MNXR95748. Included by getModelFromHomology
- 3-aminopropanal + H2O + NAD => beta-alanine + 2 H+ + NADH in the cytoplasm. aldehyde dehydrogenase (3-aminopropanal, NAD) (EC 1.2.1.3), encoded by RHTO_05680. Rhea 30695; KEGG R00904; MetaNetX MNXR95748. Included by getModelFromHomology
- 3-aminopropanal + H2O + NAD => beta-alanine + 2 H+ + NADH in the cytoplasm. aldehyde dehydrogenase (3-aminopropanal, NAD) (EC 1.2.1.3), encoded by RHTO_05838. Rhea 30695; KEGG R00904; MetaNetX MNXR95748. Included by getModelFromHomology
- acetaldehyde + H2O + NAD => acetate + 2 H+ + NADH in the mitochondrion. aldehyde dehydrogenase (acetylaldehyde, NAD) (EC 1.2.1.5), encoded by RHTO_02062. Rhea 25294; KEGG R00710; MetaNetX MNXR95749. Included by getModelFromHomology
- acetate + ATP + coenzyme A => acetyl-CoA + AMP + diphosphate in the mitochondrion. acetyl-CoA synthetase (EC 6.2.1.1), encoded by RHTO_08027. Rhea 23176; KEGG R00235; MetaNetX MNXR95413. Included by getModelFromHomology
- acetaldehyde + H2O + NAD => acetate + 2 H+ + NADH in the mitochondrion. aldehyde dehydrogenase (acetylaldehyde, NAD) (EC 1.2.1.5), encoded by RHTO_04310. Rhea 25294; KEGG R00710; MetaNetX MNXR95749. Included by getModelFromHomology
- acetaldehyde + H2O + NAD => acetate + 2 H+ + NADH in the mitochondrion. aldehyde dehydrogenase (acetylaldehyde, NAD) (EC 1.2.1.5), encoded by RHTO_04425. Rhea 25294; KEGG R00710; MetaNetX MNXR95749. Included by getModelFromHomology
- acetaldehyde + H2O + NAD => acetate + 2 H+ + NADH in the mitochondrion. aldehyde dehydrogenase (acetylaldehyde, NAD) (EC 1.2.1.5), encoded by RHTO_05838. Rhea 25294; KEGG R00710; MetaNetX MNXR95749. Included by getModelFromHomology
- acetaldehyde + H2O + NADP(+) => acetate + 2 H+ + NADPH in the mitochondrion. aldehyde dehydrogenase (acetylaldehyde, NADP) (EC 1.2.1.5), encoded by RHTO_02062. Rhea 25298; KEGG R00711; MetaNetX MNXR95750. Included by getModelFromHomology
- acetaldehyde + H2O + NADP(+) => acetate + 2 H+ + NADPH in the mitochondrion. aldehyde dehydrogenase (acetylaldehyde, NADP) (EC 1.2.1.5), encoded by RHTO_04310. Rhea 25298; KEGG R00711; MetaNetX MNXR95750. Included by getModelFromHomology
- acetaldehyde + H2O + NADP(+) => acetate + 2 H+ + NADPH in the mitochondrion. aldehyde dehydrogenase (acetylaldehyde, NADP) (EC 1.2.1.5), encoded by RHTO_04425. Rhea 25298; KEGG R00711; MetaNetX MNXR95750. Included by getModelFromHomology
- acetaldehyde + H2O + NADP(+) => acetate + 2 H+ + NADPH in the mitochondrion. aldehyde dehydrogenase (acetylaldehyde, NADP) (EC 1.2.1.5), encoded by RHTO_05838. Rhea 25298; KEGG R00711; MetaNetX MNXR95750. Included by getModelFromHomology
- H2O + indol-3-ylacetaldehyde + NAD => 2 H+ + indole-3-acetate + NADH in the mitochondrion. aldehyde dehydrogenase (indole-3-acetaldehyde, NAD) (EC 1.2.1.5), encoded by RHTO_02062. Rhea 30867; KEGG R02678; MetaNetX MNXR95744. Included by getModelFromHomology
- H2O + indol-3-ylacetaldehyde + NAD => 2 H+ + indole-3-acetate + NADH in the mitochondrion. aldehyde dehydrogenase (indole-3-acetaldehyde, NAD) (EC 1.2.1.5), encoded by RHTO_04310. Rhea 30867; KEGG R02678; MetaNetX MNXR95744. Included by getModelFromHomology
- H2O + indol-3-ylacetaldehyde + NAD => 2 H+ + indole-3-acetate + NADH in the mitochondrion. aldehyde dehydrogenase (indole-3-acetaldehyde, NAD) (EC 1.2.1.5), encoded by RHTO_04425. Rhea 30867; KEGG R02678; MetaNetX MNXR95744. Included by getModelFromHomology
- H2O + indol-3-ylacetaldehyde + NAD => 2 H+ + indole-3-acetate + NADH in the mitochondrion. aldehyde dehydrogenase (indole-3-acetaldehyde, NAD) (EC 1.2.1.5), encoded by RHTO_05838. Rhea 30867; KEGG R02678; MetaNetX MNXR95744. Included by getModelFromHomology
- H2O + indol-3-ylacetaldehyde + NADP(+) => 2 H+ + indole-3-acetate + NADPH in the mitochondrion. aldehyde dehydrogenase (indole-3-acetaldehyde, NADP) (EC 1.2.1.5), encoded by RHTO_02062. MetaNetX MNXR95746. Included by getModelFromHomology
- H2O + indol-3-ylacetaldehyde + NADP(+) => 2 H+ + indole-3-acetate + NADPH in the mitochondrion. aldehyde dehydrogenase (indole-3-acetaldehyde, NADP) (EC 1.2.1.5), encoded by RHTO_04310. MetaNetX MNXR95746. Included by getModelFromHomology
- H2O + indol-3-ylacetaldehyde + NADP(+) => 2 H+ + indole-3-acetate + NADPH in the mitochondrion. aldehyde dehydrogenase (indole-3-acetaldehyde, NADP) (EC 1.2.1.5), encoded by RHTO_04425. MetaNetX MNXR95746. Included by getModelFromHomology
- H2O + indol-3-ylacetaldehyde + NADP(+) => 2 H+ + indole-3-acetate + NADPH in the mitochondrion. aldehyde dehydrogenase (indole-3-acetaldehyde, NADP) (EC 1.2.1.5), encoded by RHTO_05838. MetaNetX MNXR95746. Included by getModelFromHomology
- 3-methylbutanal + H+ + NADH => isoamylol + NAD in the mitochondrion. aldehyde dehydrogenase (isoamyl alcohol, NAD) (EC 1.1.1.1), encoded by RHTO_03062. Rhea 18529; KEGG R05685; MetaNetX MNXR138038. Included by getModelFromHomology
- 3-methylbutanal + H+ + NADH => isoamylol + NAD in the mitochondrion. aldehyde dehydrogenase (isoamyl alcohol, NAD) (EC 1.1.1.1), encoded by RHTO_03098. Rhea 18529; KEGG R05685; MetaNetX MNXR138038. Included by getModelFromHomology
- 3-methylbutanal + H+ + NADH => isoamylol + NAD in the mitochondrion. aldehyde dehydrogenase (isoamyl alcohol, NAD) (EC 1.1.1.1), encoded by RHTO_04708. Rhea 18529; KEGG R05685; MetaNetX MNXR138038. Included by getModelFromHomology
- H+ + isobutyraldehyde + NADH => isobutanol + NAD in the mitochondrion. aldehyde dehydrogenase (isobutyl alcohol, NAD) (EC 1.1.1.1), encoded by RHTO_03062. MetaNetX MNXR95718. Included by getModelFromHomology
- H+ + isobutyraldehyde + NADH => isobutanol + NAD in the mitochondrion. aldehyde dehydrogenase (isobutyl alcohol, NAD) (EC 1.1.1.1), encoded by RHTO_03098. MetaNetX MNXR95718. Included by getModelFromHomology
- H+ + isobutyraldehyde + NADH => isobutanol + NAD in the mitochondrion. aldehyde dehydrogenase (isobutyl alcohol, NAD) (EC 1.1.1.1), encoded by RHTO_04708. MetaNetX MNXR95718. Included by getModelFromHomology
- H2O + NAD + phenylacetaldehyde => 2 H+ + NADH + phenylacetic acid in the cytoplasm. aldehyde dehydrogenase (phenylacetaldehyde, NAD) (EC 1.2.1.3), encoded by RHTO_04310. Rhea 21392; KEGG R02536; MetaNetX MNXR95743;MNXR141948. Included by getModelFromHomology
- H2O + NAD + phenylacetaldehyde => 2 H+ + NADH + phenylacetic acid in the cytoplasm. aldehyde dehydrogenase (phenylacetaldehyde, NAD) (EC 1.2.1.3), encoded by RHTO_04425. Rhea 21392; KEGG R02536; MetaNetX MNXR95743;MNXR141948. Included by getModelFromHomology
- H2O + NAD + phenylacetaldehyde => 2 H+ + NADH + phenylacetic acid in the cytoplasm. aldehyde dehydrogenase (phenylacetaldehyde, NAD) (EC 1.2.1.3), encoded by RHTO_05838. Rhea 21392; KEGG R02536; MetaNetX MNXR95743;MNXR141948. Included by getModelFromHomology
- H+ + indol-3-ylacetaldehyde + NADH => NAD + tryptophol in the mitochondrion. aldehyde dehydrogenase (tryptophol, NAD) (EC 1.1.1.1), encoded by RHTO_03062. Rhea 14873; KEGG R02679; MetaNetX MNXR95724. Included by getModelFromHomology
- H+ + indol-3-ylacetaldehyde + NADH => NAD + tryptophol in the mitochondrion. aldehyde dehydrogenase (tryptophol, NAD) (EC 1.1.1.1), encoded by RHTO_03098. Rhea 14873; KEGG R02679; MetaNetX MNXR95724. Included by getModelFromHomology
- H+ + indol-3-ylacetaldehyde + NADH => NAD + tryptophol in the mitochondrion. aldehyde dehydrogenase (tryptophol, NAD) (EC 1.1.1.1), encoded by RHTO_04708. Rhea 14873; KEGG R02679; MetaNetX MNXR95724. Included by getModelFromHomology
- 4-aminobutanal + H2O + NAD => gamma-aminobutyrate + 2 H+ + NADH in the mitochondrion. Aminobutyraldehyde dehydrogenase (EC 1.2.1.5), encoded by RHTO_02062. Rhea 19105; KEGG R02549; MetaNetX MNXR95191. Included by getModelFromHomology
- 4-aminobutanal + H2O + NAD => gamma-aminobutyrate + 2 H+ + NADH in the mitochondrion. Aminobutyraldehyde dehydrogenase (EC 1.2.1.5), encoded by RHTO_04310. Rhea 19105; KEGG R02549; MetaNetX MNXR95191. Included by getModelFromHomology
- 4-aminobutanal + H2O + NAD => gamma-aminobutyrate + 2 H+ + NADH in the mitochondrion. Aminobutyraldehyde dehydrogenase (EC 1.2.1.5), encoded by RHTO_04425. Rhea 19105; KEGG R02549; MetaNetX MNXR95191. Included by getModelFromHomology

Subsystem: Gluconeogenesis